Cardiolipin Biosynthesis CL(i-14:0/a-15:0/a-17:0/i-15:0) (SMP0061219, PW062170)

Organism: Homo sapiens
Category: Disease

Summary
Cardiolipin (CL) is an important component of the inner mitochondrial membrane where it constitutes about 20% of the total lipid composition. It is essential for the optimal function of numerous enzymes that are involved in mitochondrial energy metabolism. (Wikipedia) Cardiolipin biosynthesis occurs mainly in the mitochondria, but there also exists an alternative synthesis route for CDP-diacylglycerol that takes place in the endoplasmic reticulum. This second route may supplement this pathway. All membrane-localized enzymes are coloured dark green in the image. First, dihydroxyacetone phosphate (or glycerone phosphate) from glycolysis is used by the cytosolic enzyme glycerol-3-phosphate dehydrogenase [NAD(+)] to synthesize sn-glycerol 3-phosphate. Second, the mitochondrial outer membrane enzyme glycerol-3-phosphate acyltransferase esterifies an acyl-group to the sn-1 position of sn-glycerol 3-phosphate to form 1-acyl-sn-glycerol 3-phosphate (lysophosphatidic acid or LPA). Third, the enzyme 1-acyl-sn-glycerol-3-phosphate acyltransferase converts LPA into phosphatidic acid (PA or 1,2-diacyl-sn-glycerol 3-phosphate) by esterifying an acyl-group to the sn-2 position of the glycerol backbone. PA is then transferred to the inner mitochondrial membrane to continue cardiolipin synthesis. Fourth, magnesium-dependent phosphatidate cytidylyltransferase catalyzes the conversion of PA into CDP-diacylglycerol. Fifth, CDP-diacylglycerol--glycerol-3-phosphate 3-phosphatidyltransferase synthesizes phosphatidylglycerophosphate (PGP). Sixth, phosphatidylglycerophosphatase and protein-tyrosine phosphatase dephosphorylates PGP to form phosphatidylglycerol (PG). Last, cardiolipin synthase catalyzes the synthesis of cardiolipin by transferring a phosphatidyl group from a second CDP-diacylglycerol to PG. It requires a divalent metal cation cofactor. Newly synthesized cardiolipins undergo remodeling, a process carried out by the enzyme tafazzin. A mutated tafazzin gene disrupts this post-synthetic remodeling and causes Barth syndrome (BTHS), an X-linked human disease (PMID: 16973164). BTHS patients seem to lack acyl specificity and consequently, many potential cardiolipin species can exist (PMID: 16226238).

Steps
1. NADH + Dihydroxyacetone phosphate + Hydrogen Ion => NAD + Glycerol 3-phosphate; enzyme: Glycerol-3-phosphate dehydrogenase [NAD(+)], cytoplasmic (GPD1)
2. Isotetradecanoyl-CoA + Glycerol 3-phosphate => Coenzyme A + LPA(i-14:0/0:0); enzyme: Glycerol-3-phosphate acyltransferase 1, mitochondrial (GPAM)
3. LPA(i-14:0/0:0) + Anteisopentadecanoyl-CoA => Coenzyme A + PA(i-14:0/a-15:0); enzyme: 1-acyl-sn-glycerol-3-phosphate acyltransferase epsilon (AGPAT5)
4. Cytidine triphosphate + PA(i-14:0/a-15:0) => CDP-DG(i-14:0/a-15:0) + Pyrophosphate; enzyme: Phosphatidate cytidylyltransferase 2 (CDS2); EC 2.7.7.41
5. CDP-DG(i-14:0/a-15:0) + Glycerol 3-phosphate => Cytidine monophosphate + PGP(i-14:0/a-15:0); enzyme: CDP-diacylglycerol--glycerol-3-phosphate 3-phosphatidyltransferase, mitochondrial (PGS1); EC 2.7.8.5
6. Water + PGP(i-14:0/a-15:0) => PG(i-14:0/a-15:0) + Phosphate; enzyme: Phosphatidylglycerophosphatase and protein-tyrosine phosphatase 1 (PTPMT1)
7. CDP-DG(a-17:0/i-15:0) + PG(i-14:0/a-15:0) => Cytidine monophosphate + CL(i-14:0/a-15:0/a-17:0/i-15:0); enzyme: Cardiolipin synthase (CRLS1)

Linked pathways
Glycolysis via Dihydroxyacetone phosphate

Proteins
Phosphatidate cytidylyltransferase 2 (CDS2, O95674); Cardiolipin synthase (CRLS1, Q9UJA2); CDP-diacylglycerol--glycerol-3-phosphate 3-phosphatidyltransferase, mitochondrial (PGS1, Q32NB8); Glycerol-3-phosphate acyltransferase 1, mitochondrial (GPAM, Q9HCL2); Glycerol-3-phosphate dehydrogenase [NAD(+)], cytoplasmic (GPD1, P21695); Phosphatidylglycerophosphatase and protein-tyrosine phosphatase 1 (PTPMT1, Q8WUK0); 1-acyl-sn-glycerol-3-phosphate acyltransferase epsilon (AGPAT5, Q9NUQ2)

Metabolites
Anteisopentadecanoyl-CoA; CDP-DG(a-17:0/i-15:0); CDP-DG(i-14:0/a-15:0); CL(i-14:0/a-15:0/a-17:0/i-15:0); Coenzyme A; Cytidine monophosphate; Cytidine triphosphate; Dihydroxyacetone phosphate; Glycerol 3-phosphate; Hydrogen Ion; Isotetradecanoyl-CoA; LPA(i-14:0/0:0); NAD; NADH; PA(i-14:0/a-15:0); PG(i-14:0/a-15:0); PGP(i-14:0/a-15:0); Phosphate; Pyrophosphate; Water

References
PMID 16678169, PMID 21173190, PMID 22409430, PMID 18238778, PMID 16460752, PMID 24549054, PMID 7772607, PMID 14702039, PMID 17974005